Reactions with no subsystem in Salmonella paratyphi B (strain ATCC BAA-1250 / SPB7) (part 4 of 6)
Subsystem of Path2Models BMID000000142156, a genome-scale metabolic model of Salmonella paratyphi B (strain ATCC BAA-1250 / SPB7). It holds 889 reactions and 584 genes.

423. MNXR64056_i, EC 1.1.1.100
   H(+) + a cis,cis-delta7,25-3-oxo-C44:2-[acp] + NADPH <=> a cis,cis-delta7,25-3-hydroxyC44:2-[acp] + NADP(+)  (intracellular)
   Genes: MetaCyc_GH9O_2325_MONOMER

424. MNXR62742_i, EC 1.1.1.100
   H(+) + NADPH + a 3-oxo-docosapentaenoyl [acp] <=> NADP(+) + 3R-hydroxy-docosapentaenoyl [acp]  (intracellular)
   Genes: MetaCyc_GH9O_2325_MONOMER

425. MNXR20969_i, EC 1.1.1.100
   H(+) + a 3-oxo-cis-Δ9-hexadecenoyl-[acp] + NADPH <=> a 3R-hydroxy cis Δ9-hexadecenoyl-[acp] + NADP(+)  (intracellular)
   Genes: MetaCyc_GH9O_2325_MONOMER

426. MNXR20970_i, EC 4.2.1.59
   a 3R-hydroxy cis Δ9-hexadecenoyl-[acp] <=> a trans-Δ3-cis-Δ9-hexadecenoyl-[acp] + H2O  (intracellular)

427. MNXR20971_i, EC 1.3.1.10
   H(+) + a trans-Δ3-cis-Δ9-hexadecenoyl-[acp] + NADPH <=> NADP(+) + a palmitoleoyl-[acp]  (intracellular)

428. MNXR36778_i, EC 2.3.1.179
   a 3-oxo-cis-vaccenoyl-[acp] + CO(2) + holo-[acyl-carrier protein] <=> a palmitoleoyl-[acp] + a malonyl-[acp]  (intracellular)
   Genes: MetaCyc_GH9O_590_MONOMER

429. MNXR37224_i, EC 2.3.1.-
   (KDO)2-(palmitoleoyl)-lipid IVA + holo-[acyl-carrier protein] <=> a palmitoleoyl-[acp] + (KDO)2-lipid IVA  (intracellular)

430. MNXR37888_i, EC 3.1.2.14
   H2O + a palmitoleoyl-[acp] <=> H(+) + holo-[acyl-carrier protein] + palmitoleate  (intracellular)

431. MNXR64069_i, EC 2.3.1.179
   a cis,cis-delta7,25-C44:2-[acp] + a malonyl-[acp] <=> a cis,cis-delta9,27-3-oxo-C46:2-[acp] + CO(2) + holo-[acyl-carrier protein]  (intracellular)
   Genes: MetaCyc_GH9O_590_MONOMER

432. MNXR64073_i, EC 1.1.1.100
   H(+) + a cis,cis-delta9,27-3-oxo-C46:2-[acp] + NADPH <=> a cis,cis-delta9,27-3-hydroxyC46:2-[acp] + NADP(+)  (intracellular)
   Genes: MetaCyc_GH9O_2325_MONOMER

433. MNXR23864_i, EC 1.1.1.100
   H(+) + NADPH + a 3-oxo-hexanoyl-[acp] <=> an (R)-3-hydroxyhexanoyl-[acp] + NADP(+)  (intracellular)
   Genes: MetaCyc_GH9O_2325_MONOMER

434. MNXR64086_i, EC 1.1.1.100
   H(+) + a cis-delta17-3-oxo-C36:1-[acp] + NADPH <=> a cis-delta17-3-hydroxyC36:1-[acp] + NADP(+)  (intracellular)
   Genes: MetaCyc_GH9O_2325_MONOMER

435. MNXR62733_i, EC 1.1.1.100
   H(+) + NADPH + 3-oxo-eicosatrienoyl-CoA <=> NADP(+) + 3-hydroxy-eicosatrienoyl-CoA  (intracellular)
   Genes: MetaCyc_GH9O_2325_MONOMER

436. MNXR23861_i, EC 1.1.1.100
   H(+) + NADPH + an acetoacetyl-[acp] <=> NADP(+) + a (R)-3-hydroxybutanoyl-[acp]  (intracellular)
   Genes: MetaCyc_GH9O_2325_MONOMER

437. RXN0-7020
   2,5-didehydro-D-gluconate + NADPH + H(+) <=> 2-dehydro-L-idonate + NADP(+)  (intracellular)
   Genes: MetaCyc_GH9O_3352_MONOMER or MetaCyc_GH9O_3940_MONOMER

438. MNXR64075_i, EC 1.1.1.100
   H(+) + a cis,cis-delta11,23-3-oxo-C42:2-[acp] + NADPH <=> a cis,cis-delta11,23-3-hydroxyC42:2-[acp] + NADP(+)  (intracellular)
   Genes: MetaCyc_GH9O_2325_MONOMER

439. MNXR23874_i, EC 1.1.1.100
   H(+) + NADPH + a 3-oxo-dodecanoyl-[acp] <=> a (R)-3-hydroxydodecanoyl-[acp] + NADP(+)  (intracellular)
   Genes: MetaCyc_GH9O_2325_MONOMER

440. MNXR64058_i, EC 1.1.1.100
   H(+) + a cis,cis-delta5,17-3-oxo-C36:2-[acp] + NADPH <=> a cis,cis-delta5,17-3-hydroxyC36:2[acp] + NADP(+)  (intracellular)
   Genes: MetaCyc_GH9O_2325_MONOMER

441. MNXR64025_i, EC 1.1.1.100
   H(+) + a cis,cis-delta17,35-3-oxo-C54:2-[acp] + NADPH <=> a cis,cis-delta17,35-3-hydroxyC54:2-[acp] + NADP(+)  (intracellular)
   Genes: MetaCyc_GH9O_2325_MONOMER

442. MNXR23871_i, EC 1.1.1.100
   H(+) + NADPH + a 3-oxo-decanoyl-[acp] <=> NADP(+) + an (R)-3-hydroxydecanoyl-[acp]  (intracellular)
   Genes: MetaCyc_GH9O_2325_MONOMER

443. MNXR20342_i, EC 4.2.1.59
   H2O + a trans-Δ2-decenoyl-[acp] <=> an (R)-3-hydroxydecanoyl-[acp]  (intracellular)
   Genes: MetaCyc_GH9O_2488_MONOMER

444. MNXR63284_i, EC 1.1.1.36
   H(+) + NADPH + acetoacetyl-CoA <=> (R)-3-hydroxybutanoyl-CoA(4-) + NADP(+)  (intracellular)
   Genes: MetaCyc_GH9O_2325_MONOMER

445. MNXR64037_i, EC 1.1.1.100
   H(+) + a cis,cis-delta9,21-3-oxo-C40:2-[acp] + NADPH <=> a cis,cis-delta9,21-3-hydroxyC40:2-[acp] + NADP(+)  (intracellular)
   Genes: MetaCyc_GH9O_2325_MONOMER

446. MNXR23868_i, EC 1.1.1.100
   H(+) + NADPH + a 3-oxo-octanoyl-[acp] <=> a (R)-3-hydroxyoctanoyl-[acp] + NADP(+)  (intracellular)
   Genes: MetaCyc_GH9O_2325_MONOMER

447. hydrogen:NADP+ oxidoreductase, EC 1.12.1.2, 1.12.1.3
   H(+) + NADPH <=> NADP(+) + H2  (intracellular)
   Genes: MetaCyc_GH9O_1430_MONOMER or MetaCyc_GH9O_1431_MONOMER or MetaCyc_GH9O_3919_MONOMER or MetaCyc_GH9O_3920_MONOMER or MetaCyc_GH9O_3921_MONOMER or MetaCyc_GH9O_3922_MONOMER

448. MNXR62576_i
   2 H(+) + a reduced hydrogenase 3 <=> an oxidized hydrogenase 3 + H2  (intracellular)
   Genes: MetaCyc_GH9O_1430_MONOMER or MetaCyc_GH9O_1431_MONOMER or MetaCyc_GH9O_3919_MONOMER or MetaCyc_GH9O_3920_MONOMER or MetaCyc_GH9O_3921_MONOMER or MetaCyc_GH9O_3922_MONOMER

449. MNXR22038_i
   H(+) + a reduced hydrogenase 3 + CO(2) <=> an oxidized hydrogenase 3 + formate  (intracellular)

450. GTP 7,8-8,9-dihydrolase, EC 3.5.4.16
   H2O + GTP <=> H(+) + formate + 7,8-dihydroneopterin 3'-triphosphate(4-)  (intracellular)
   Genes: MetaCyc_GH9O_818_MONOMER

451. MNXR20438_i, EC 5.-.-.-
   7,8-dihydroneopterin 3'-triphosphate(4-) <=> 7,8-dihydromonapterin triphosphate  (intracellular)
   Genes: MetaCyc_GH9O_3991_MONOMER

452. MNXR63939_i
   3 H2O + 7,8-dihydromonapterin triphosphate <=> 2 H(+) + 7,8-dihydromonapterin + 3 phosphate  (intracellular)

453. MNXR62226_i, EC 4.1.2.25
   glycolaldehyde + 2-amino-6-(hydroxymethyl)-7,8-dihydropteridin-4-ol <=> 7,8-dihydromonapterin  (intracellular)
   Genes: MetaCyc_GH9O_3991_MONOMER

454. MNXR63938_i, EC 1.5.1.-
   H(+) + NADPH + 7,8-dihydromonapterin <=> tetrahydromonapterin + NADP(+)  (intracellular)

455. MNXR64011_i, EC 1.1.1.100
   H(+) + a cis,cis-delta13,31-3-oxo-C50:2-[acp] + NADPH <=> a cis,cis-delta13,31-3-hydroxy C50:2-[acp] + NADP(+)  (intracellular)
   Genes: MetaCyc_GH9O_2325_MONOMER

456. MNXR23878_i, EC 1.1.1.100
   H(+) + NADPH + a 3-oxo-myristoyl-[acp] <=> NADP(+) + an (3R)-3-hydroxymyristoyl-[acp]  (intracellular)
   Genes: MetaCyc_GH9O_2325_MONOMER

457. MNXR23879_i, EC 4.2.1.59
   H2O + a trans tetradec-2-enoyl-[acp] <=> an (3R)-3-hydroxymyristoyl-[acp]  (intracellular)
   Genes: MetaCyc_GH9O_290_MONOMER

458. MNXR38093_i, EC 2.3.1.191
   H(+) + UDP-2,3-bis(3-hydroxytetradecanoyl)-D-glucosamine(2-) + holo-[acyl-carrier protein] <=> UDP-3-O-[(3R)-3-hydroxytetradecanoyl]-D-glucosamine(1-) + an (3R)-3-hydroxymyristoyl-[acp]  (intracellular)
   Genes: MetaCyc_GH9O_288_MONOMER

459. MNXR64052_i, EC 1.1.1.100
   H(+) + a cis-delta7-3-oxo-C26:1-[acp] + NADPH <=> a cis-delta7-3-hydroxyC26:1-[acp] + NADP(+)  (intracellular)
   Genes: MetaCyc_GH9O_2325_MONOMER

460. MNXR64065_i, EC 1.1.1.100
   H(+) + a cis,cis-delta15,27-3-oxo-C46:2-[acp] + NADPH <=> a cis,cis-delta15,27-3-hydroxyC46:2-[acp] + NADP(+)  (intracellular)
   Genes: MetaCyc_GH9O_2325_MONOMER

461. MNXR64059_i, EC 1.1.1.100
   H(+) + a cis,cis-delta19,37-3-oxo-C56:2-[acp] + NADPH <=> a cis,cis-delta19,37-3-hydroxy-C56:2-[acp] + NADP(+)  (intracellular)
   Genes: MetaCyc_GH9O_2325_MONOMER

462. MNXR64051_i, EC 1.1.1.100
   H(+) + a cis-delta15-3-oxo-C34:1-[acp] + NADPH <=> a cis-delta15-3-hydroxyC34:1-[acp] + NADP(+)  (intracellular)
   Genes: MetaCyc_GH9O_2325_MONOMER

463. MNXR64039_i, EC 1.1.1.100
   H(+) + a cis-delta13-3-oxo-C32:1-[acp] + NADPH <=> a cis-delta13-3-hydroxyC32:1-[acp] + NADP(+)  (intracellular)
   Genes: MetaCyc_GH9O_2325_MONOMER

464. MNXR23888_i, EC 1.1.1.100
   H(+) + a 3-oxo-petroslinoyl-[acp] + NADPH <=> a (R)-3-hydroxypetroselinoyl-[acp] + NADP(+)  (intracellular)
   Genes: MetaCyc_GH9O_2325_MONOMER

465. MNXR21506_i, EC 1.1.1.100
   H(+) + a 3-oxo-glutaryl-[acp] methyl ester + NADPH <=> a 3R-hydroxyglutaryl-[acp] methyl ester + NADP(+)  (intracellular)
   Genes: MetaCyc_GH9O_2325_MONOMER

466. MNXR21507_i, EC 4.2.1.59
   a 3R-hydroxyglutaryl-[acp] methyl ester <=> an enoylglutaryl-[acp] methyl ester + H2O  (intracellular)

467. MNXR62989_i, EC 1.1.1.100
   H(+) + NADPH + 3-oxo-docosapentaenoyl-CoA <=> NADP(+) + 3-hydroxy-docosapentaenoyl-CoA  (intracellular)
   Genes: MetaCyc_GH9O_2325_MONOMER

468. MNXR19616_i, EC 1.1.1.100
   H(+) + NADPH + a 3-oxoacyl-[acp] <=> NADP(+) + a (3R)-3-hydroxyacyl-[acyl-carrier protein]  (intracellular)
   Genes: MetaCyc_GH9O_2325_MONOMER

469. MNXR19611_i, EC 4.2.1.59
   H2O + a trans-2-enoyl-[acyl-carrier protein] <=> a (3R)-3-hydroxyacyl-[acyl-carrier protein]  (intracellular)

470. MNXR5632_i, EC 1.1.1.-, 1.1.1.42
   H(+) + oxalatosuccinate(3-) + NADPH <=> D-threo-isocitrate(3-) + NADP(+)  (intracellular)
   Genes: MetaCyc_GH9O_2273_MONOMER

471. MNXR444_i, EC 4.2.1.3
   H2O + cis-aconitate(3-) <=> D-threo-isocitrate(3-)  (intracellular)
   Genes: MetaCyc_GH9O_1536_MONOMER

472. RXN-14047
   citrate <=> D-threo-isocitrate(3-)  (intracellular)
   Genes: MetaCyc_GH9O_196_MONOMER or MetaCyc_GH9O_1536_MONOMER

473. MNXR3069_i, EC 1.1.1.42
   D-threo-isocitrate(3-) + NADP(+) <=> CO(2) + 2-oxoglutarate + NADPH  (intracellular)
   Genes: MetaCyc_GH9O_2273_MONOMER

474. MNXR3068_i, EC 1.1.1.286, 1.1.1.41
   D-threo-isocitrate(3-) + NAD(+) <=> NADH(2-) + CO(2) + 2-oxoglutarate  (intracellular)
   Genes: MetaCyc_GH9O_2273_MONOMER

475. MNXR22886_i, EC 4.1.1.72
   H(+) + 3-methyl-2-oxobutanoate <=> CO(2) + isobutyraldehyde  (intracellular)
   Genes: MetaCyc_GH9O_553_MONOMER

476. MNXR64082_i, EC 2.3.1.179
   a cis,cis-delta11,29-3-oxo-C48:2-[acp] + CO(2) + holo-[acyl-carrier protein] <=> a cis,cis-delta9,27-C46:2-[acp] + a malonyl-[acp]  (intracellular)
   Genes: MetaCyc_GH9O_590_MONOMER

477. MNXR64071_i, EC 2.3.1.179
   a malonyl-[acp] + a cis,cis-delta19-37-C56:2-[acp] <=> a cis,cis-delta21,39-3-oxo-C58:2-[acp] + CO(2) + holo-[acyl-carrier protein]  (intracellular)
   Genes: MetaCyc_GH9O_590_MONOMER

478. MNXR64088_i, EC 2.3.1.179
   a cis,cis-delta5,17-C36:2-[acp] + a malonyl-[acp] <=> a cis,cis-delta7,19-3-oxo-C38:2-[acp] + CO(2) + holo-[acyl-carrier protein]  (intracellular)
   Genes: MetaCyc_GH9O_590_MONOMER

479. MNXR64048_i, EC 2.3.1.179
   a cis,cis-delta5,23-C42:2-[acp] + a malonyl-[acp] <=> a cis,cis-delta7,25-3-oxo-C44:2-[acp] + CO(2) + holo-[acyl-carrier protein]  (intracellular)
   Genes: MetaCyc_GH9O_590_MONOMER

480. MNXR64076_i, EC 2.3.1.179
   a cis,cis-delta15,27-C46:2-[acp] + a malonyl-[acp] <=> a cis,cis-delta17,29-3-oxo-C48:2-[acp] + CO(2) + holo-[acyl-carrier protein]  (intracellular)
   Genes: MetaCyc_GH9O_590_MONOMER

481. MNXR64010_i, EC 2.3.1.179
   a cis,cis-delta11,29-C48:2-[acp] + a malonyl-[acp] <=> a cis,cis-delta13,31-3-oxo-C50:2-[acp] + CO(2) + holo-[acyl-carrier protein]  (intracellular)
   Genes: MetaCyc_GH9O_590_MONOMER

482. MNXR64023_i, EC 2.3.1.179
   a cis,cis-delta7,19-C38:2-[acp] + a malonyl-[acp] <=> a cis,cis-delta9,21-3-oxo-C40:2-[acp] + CO(2) + holo-[acyl-carrier protein]  (intracellular)
   Genes: MetaCyc_GH9O_590_MONOMER

483. MNXR64055_i, EC 2.3.1.179
   a cis,cis-delta17,35-C54:2-[acp] + a malonyl-[acp] <=> a cis,cis-delta19,37-3-oxo-C56:2-[acp] + CO(2) + holo-[acyl-carrier protein]  (intracellular)
   Genes: MetaCyc_GH9O_590_MONOMER

484. MNXR64087_i, EC 2.3.1.179
   a cis,cis-delta17,29-C48:2-[acp] + a malonyl-[acp] <=> a cis,cis-delta19,31-3-oxo-C50:2-[acp] + CO(2) + holo-[acyl-carrier protein]  (intracellular)
   Genes: MetaCyc_GH9O_590_MONOMER

485. MNXR64060_i, EC 2.3.1.179
   a cis,cis-delta13,25-C44:2-[acp] + a malonyl-[acp] <=> a cis,cis-delta15,27-3-oxo-C46:2-[acp] + CO(2) + holo-[acyl-carrier protein]  (intracellular)
   Genes: MetaCyc_GH9O_590_MONOMER

486. MNXR64046_i, EC 2.3.1.179
   a cis,cis-delta11,23-C42:2-[acp] + a malonyl-[acp] <=> a cis,cis-delta13,25-3-oxo-C44:2-[acp] + CO(2) + holo-[acyl-carrier protein]  (intracellular)
   Genes: MetaCyc_GH9O_590_MONOMER

487. MNXR64030_i, EC 2.3.1.179
   a cis,cis-delta3,15-C34:2-[acp] + a malonyl-[acp] <=> a cis,cis-delta5,17-3-oxo-C36:2-[acp] + CO(2) + holo-[acyl-carrier protein]  (intracellular)
   Genes: MetaCyc_GH9O_590_MONOMER

488. MNXR64090_i, EC 2.3.1.179
   a cis,cis-delta15,33-C52:2-[acp] + a malonyl-[acp] <=> a cis,cis-delta17,35-3-oxo-C54:2-[acp] + CO(2) + holo-[acyl-carrier protein]  (intracellular)
   Genes: MetaCyc_GH9O_590_MONOMER

489. MNXR64081_i, EC 2.3.1.179
   a cis,cis-delta3,21-C40:2-[acp] + a malonyl-[acp] <=> a cis,cis-delta5,23-3-oxo-C42:2-[acp] + CO(2) + holo-[acyl-carrier protein]  (intracellular)
   Genes: MetaCyc_GH9O_590_MONOMER

490. MNXR64070_i, EC 2.3.1.179
   a cis,cis-delta11,23-3-oxo-C42:2-[acp] + CO(2) + holo-[acyl-carrier protein] <=> a cis,cis-delta9,21-C40:2-[acp] + a malonyl-[acp]  (intracellular)
   Genes: MetaCyc_GH9O_590_MONOMER

491. MNXR64016_i, EC 2.3.1.179
   a cis,cis-delta13,31-C50:2-[acp] + a malonyl-[acp] <=> a cis,cis-delta15,33-3-oxo-C52:2-[acp] + CO(2) + holo-[acyl-carrier protein]  (intracellular)
   Genes: MetaCyc_GH9O_590_MONOMER

492. MNXR37885_i, EC 2.3.1.41
   CO(2) + a 3-oxo-palmitoyl-[acp] + holo-[acyl-carrier protein] <=> a myristoyl-[acp] + a malonyl-[acp]  (intracellular)

493. MNXR37201_i, EC 2.3.1.-
   holo-[acyl-carrier protein] + Kdo2-lipid A(6-) <=> (KDO)2-(lauroyl)-lipid IVA + a myristoyl-[acp]  (intracellular)
   Genes: MetaCyc_GH9O_1275_MONOMER

494. MNXR37202_i, EC 2.3.1.-
   (KDO)2-(palmitoleoyl-myristoyl)-lipid A + holo-[acyl-carrier protein] <=> a myristoyl-[acp] + (KDO)2-(palmitoleoyl)-lipid IVA  (intracellular)
   Genes: MetaCyc_GH9O_1275_MONOMER

495. MNXR62884_i, EC 6.2.1.20
   ATP + myristate + holo-[acyl-carrier protein] <=> diphosphate(3-) + AMP + a myristoyl-[acp]  (intracellular)

496. MNXR55353_i, EC 6.2.1.3
   diphosphate(3-) + (Z)-15-tetracosenoyl-CoA + AMP <=> CoA + ATP + nervonate  (intracellular)
   Genes: MetaCyc_GH9O_1395_MONOMER

497. MNXR64141_i, EC 6.2.1.-
   diphosphate(3-) + AMP + a 3-methyl-branched 2,3,4-saturated fatty acyl-CoA <=> CoA + ATP + a 3-methyl-branched 2,3,4-saturated fatty acid  (intracellular)
   Genes: MetaCyc_GH9O_1395_MONOMER

498. MNXR2015_i, EC 6.2.1.3
   diphosphate(3-) + AMP + linoleoyl-CoA(4-) <=> CoA + linoleate + ATP  (intracellular)
   Genes: MetaCyc_GH9O_1395_MONOMER

499. RXN66-483
   a 2-methyl branched 2,3,4-saturated fatty acid: + CoA + ATP <=> a 2-methyl branched 2,3,4-saturated fatty acyl-CoA: + diphosphate(3-) + AMP  (intracellular)
   Genes: MetaCyc_GH9O_1395_MONOMER

500. MNXR62726_i, EC 6.2.1.3
   diphosphate(3-) + AMP + eicosapentaenoyl-CoA <=> CoA + all-cis-5,8,11,14,17-icosapentaenoate + ATP  (intracellular)
   Genes: MetaCyc_GH9O_1395_MONOMER

501. MNXR55347_i, EC 6.2.1.3
   diphosphate(3-) + AMP + α-linolenoyl-CoA <=> CoA + ATP + alpha-linolenate  (intracellular)
   Genes: MetaCyc_GH9O_1395_MONOMER

502. MNXR1994_i, EC 6.2.1.3
   caprate + CoA + ATP <=> diphosphate(3-) + AMP + decanoyl-CoA  (intracellular)
   Genes: MetaCyc_GH9O_1395_MONOMER

503. MNXR63112_i, EC 1.3.8.7
   an oxidized electron-transfer flavoprotein + decanoyl-CoA <=> a reduced electron-transfer flavoprotein + trans-dec-2-enoyl-CoA  (intracellular)
   Genes: MetaCyc_GH9O_1974_MONOMER or MetaCyc_GH9O_3286_MONOMER

504. MNXR62459_i, EC 1.3.8.7
   an oxidized electron-transfer flavoprotein + a medium-chain 2,3,4-saturated fatty acyl CoA <=> a reduced electron-transfer flavoprotein + a medium-chain trans-2,3-dehydroacyl-CoA  (intracellular)
   Genes: MetaCyc_GH9O_1974_MONOMER or MetaCyc_GH9O_3286_MONOMER

505. MNXR61857_i, EC 1.3.8.-
   an oxidized electron-transfer flavoprotein + a 2,3,4-saturated fatty acyl CoA <=> a reduced electron-transfer flavoprotein + a trans-2-enoyl-CoA  (intracellular)
   Genes: MetaCyc_GH9O_1974_MONOMER or MetaCyc_GH9O_3286_MONOMER

506. MNXR20180_i, EC 1.3.8.1
   crotonoyl-CoA(4-) + a reduced electron-transfer flavoprotein <=> an oxidized electron-transfer flavoprotein + butanoyl-CoA  (intracellular)

507. MNXR63858_i, EC 1.3.8.4
   an oxidized electron-transfer flavoprotein + isovaleryl-CoA <=> a reduced electron-transfer flavoprotein + 3-methylcrotonyl-CoA  (intracellular)
   Genes: MetaCyc_GH9O_5500_MONOMER

508. MNXR36760_i, EC 1.3.8.5
   an oxidized electron-transfer flavoprotein + 2-methylbutanoyl-CoA <=> a reduced electron-transfer flavoprotein + 2-methylbut-2-enoyl-CoA  (intracellular)

509. MNXR61623_i, EC 2.8.3.9
   acetoacetate + butanoyl-CoA <=> butyrate + acetoacetyl-CoA  (intracellular)

510. MNXR61851_i, EC 2.3.1.9
   CoA + acetoacetyl-CoA <=> 2 acetyl-CoA(4-)  (intracellular)
   Genes: MetaCyc_GH9O_3749_MONOMER

511. MNXR63113_i, EC 2.3.1.16
   CoA + 3-oxodecanoyl-CoA <=> acetyl-CoA(4-) + octanoyl-CoA(4-)  (intracellular)
   Genes: MetaCyc_GH9O_576_MONOMER or MetaCyc_GH9O_4928_MONOMER

512. MNXR61995_i, EC 2.3.1.16
   CoA + 3-oxo-fatty acyl-CoA(4-) <=> acetyl-CoA(4-) + a 2,3,4-saturated fatty acyl CoA  (intracellular)
   Genes: MetaCyc_GH9O_576_MONOMER or MetaCyc_GH9O_4928_MONOMER

513. MNXR64197_i, EC 3.1.2.2
   H2O + a 2,3,4-saturated fatty acyl CoA <=> H(+) + CoA + a 2,3,4-saturated fatty acid  (intracellular)

514. MNXR61858_i, EC 6.2.1.3
   diphosphate(3-) + AMP + a 2,3,4-saturated fatty acyl CoA <=> CoA + ATP + a 2,3,4-saturated fatty acid  (intracellular)
   Genes: MetaCyc_GH9O_1395_MONOMER

515. MNXR61853_i, EC 2.3.1.169
   CoA + a [methyl-Co(III) corrinoid Fe-S protein] + carbon monoxide <=> acetyl-CoA(4-) + a [Co(I) corrinoid Fe-S protein]  (intracellular)
   Genes: MetaCyc_GH9O_5259_MONOMER

516. MNXR37180_i, EC 2.3.1.79
   CoA + 1-O-acetylmaltose <=> acetyl-CoA(4-) + beta-maltose  (intracellular)
   Genes: MetaCyc_GH9O_3095_MONOMER

517. MNXR39720_i, EC 3.2.1.20
   H2O + alpha-maltotriose <=> beta-maltose + alpha-D-glucose  (intracellular)
   Genes: MetaCyc_GH9O_3179_MONOMER or MetaCyc_GH9O_4967_MONOMER

518. MNXR61672_i, EC 3.2.1.1
   starch + H2O <=> glucose + beta-maltose  (intracellular)
   Genes: MetaCyc_GH9O_4542_MONOMER

519. MNXR62565_i, EC 3.2.1.-
   starch + H2O <=> D-glucopyranose + linear maltodextrin + beta-maltose  (intracellular)
   Genes: MetaCyc_GH9O_4542_MONOMER

520. MNXR61690_i, EC 3.2.1.141
   alpha,alpha-trehalose + linear maltodextrin <=> a maltooligosyl-trehalose  (intracellular)
   Genes: MetaCyc_GH9O_4542_MONOMER

521. MNXR61837_i, EC 5.4.99.15
   linear maltodextrin <=> a maltooligosyl-trehalose  (intracellular)
   Genes: MetaCyc_GH9O_1737_MONOMER

522. MNXR62566_i, EC 2.4.1.25
   linear maltodextrin + alpha-D-glucose <=> linear maltodextrin + beta-maltose  (intracellular)
   Genes: MetaCyc_GH9O_4362_MONOMER

523. MNXR63227_i, EC 3.2.1.68
   H2O + glycogen <=> linear maltodextrin  (intracellular)
   Genes: MetaCyc_GH9O_1738_MONOMER

524. MNXR39733_i
   beta-D-glucose + alpha-maltoheptaose <=> alpha-maltohexaose + beta-maltose  (intracellular)
   Genes: MetaCyc_GH9O_4362_MONOMER

525. MNXR39730_i, EC 2.4.1.25
   beta-D-glucose + alpha-maltotetraose <=> alpha-maltotriose + beta-maltose  (intracellular)
   Genes: MetaCyc_GH9O_4362_MONOMER

526. MNXR39737_i, EC 2.4.1.1
   alpha-maltotriose + alpha-D-glucose 1-phosphate(2-) <=> alpha-maltotetraose + phosphate  (intracellular)
   Genes: MetaCyc_GH9O_4363_MONOMER

527. MNXR63884_i, EC 3.2.1.33
   H2O + limit dextrin <=> alpha-maltotetraose + a debranched limit dextrin  (intracellular)
   Genes: MetaCyc_GH9O_4381_MONOMER

528. MNXR37839_i, EC 2.4.1.1
   alpha-D-glucose 1-phosphate(2-) <=> a debranched limit dextrin + phosphate  (intracellular)
   Genes: MetaCyc_GH9O_4363_MONOMER

529. MNXR19762_i, EC 3.2.1.33
   beta-D-glucose + a debranched limit dextrin <=> a limit dextrin with short branches + H2O  (intracellular)

530. MNXR63669_i, EC 2.4.1.25
   limit dextrin <=> a limit dextrin with short branches  (intracellular)
   Genes: MetaCyc_GH9O_4362_MONOMER

531. MNXR62592_i, EC 2.4.1.25
   alpha-maltotriose + glucan <=> D-glucopyranose + glucan  (intracellular)
   Genes: MetaCyc_GH9O_4362_MONOMER

532. D-Glucose-1-phosphate phosphohydrolase, EC 3.1.3.10
   H2O + alpha-D-glucose 1-phosphate(2-) <=> D-glucopyranose + phosphate  (intracellular)
   Genes: MetaCyc_GH9O_2429_MONOMER

533. MNXR61962_i, EC 5.3.1.5
   D-glucopyranose <=> keto-D-fructose  (intracellular)
   Genes: MetaCyc_GH9O_4536_MONOMER

534. MNXR24215_i, EC 3.1.3.-
   H2O + D-fructofuranose 1-phosphate(2-) <=> keto-D-fructose + phosphate  (intracellular)
   Genes: MetaCyc_GH9O_3497_MONOMER

535. MNXR37417_i, EC 2.7.1.4
   H(+) + ADP + beta-D-fructofuranose 6-phosphate(2-) <=> keto-D-fructose + ATP  (intracellular)
   Genes: MetaCyc_GH9O_3190_MONOMER

536. MNXR61734_i, EC 3.2.1.1, 3.2.1.98
   H2O + alpha-D-glucose <=> alpha-maltohexaose + alpha-D-glucose  (intracellular)
   Genes: MetaCyc_GH9O_4542_MONOMER

537. MNXR14493_i, EC 3.2.1.107, 3.2.1.20, 3.2.1.22, 3.2.1.48, 3.2.1.84
   H2O + alpha-maltose <=> 2 alpha-D-glucose  (intracellular)
   Genes: MetaCyc_GH9O_4967_MONOMER

538. MNXR62020_i, EC 3.2.1.20
   H2O + alpha-D-glucose <=> alpha-D-glucose + alpha-D-glucose  (intracellular)
   Genes: MetaCyc_GH9O_3179_MONOMER or MetaCyc_GH9O_4967_MONOMER

539. MNXR61869_i, EC 3.2.1.1
   H2O + alpha-D-glucose <=> alpha-maltopentaose + alpha-D-glucose  (intracellular)
   Genes: MetaCyc_GH9O_1185_MONOMER or MetaCyc_GH9O_4542_MONOMER

540. MNXR13851_i, EC 3.2.1.28
   beta-D-glucose + alpha-D-glucose <=> alpha,alpha-trehalose + H2O  (intracellular)
   Genes: MetaCyc_GH9O_1421_MONOMER or MetaCyc_GH9O_4461_MONOMER

541. MNXR63373_i, EC 2.4.1.18
   alpha-D-glucose <=> starch  (intracellular)
   Genes: MetaCyc_GH9O_4382_MONOMER

542. MNXR22478_i, EC 3.2.1.1
   starch + H2O <=> a large-branched glucan  (intracellular)
   Genes: MetaCyc_GH9O_4542_MONOMER

543. MNXR61970_i, EC 2.4.1.18
   alpha-D-glucose <=> glycogen  (intracellular)
   Genes: MetaCyc_GH9O_4382_MONOMER

544. MNXR61973_i, EC 2.4.1.1
   limit dextrin + alpha-D-glucose 1-phosphate(2-) <=> glycogen + phosphate  (intracellular)
   Genes: MetaCyc_GH9O_4378_MONOMER or MetaCyc_GH9O_4363_MONOMER

545. MNXR22897_i, EC 2.4.1.18
   glycogen <=> a glucosylated glycogenin  (intracellular)
   Genes: MetaCyc_GH9O_4382_MONOMER

546. MNXR63367_i, EC 2.4.1.11
   a glucosylated glycogenin + UDP <=> a glucosylated glycogenin + UDP-D-glucose(2-)  (intracellular)
   Genes: MetaCyc_GH9O_4379_MONOMER

547. MNXR61899_i, EC 2.4.1.12
   cellulose + UDP <=> cellulose + UDP-D-glucose(2-)  (intracellular)
   Genes: MetaCyc_GH9O_4482_MONOMER or MetaCyc_GH9O_4484_MONOMER or MetaCyc_GH9O_4485_MONOMER

548. MNXR61898_i, EC 2.4.1.29
   GDP(2-) + a 1,4-β-D-glucan <=> cellulose + GDP-D-glucose  (intracellular)
   Genes: MetaCyc_GH9O_4482_MONOMER or MetaCyc_GH9O_4485_MONOMER

549. MNXR49662_i, EC 3.2.1.4
   cellodextrin <=> cellulose + H2O  (intracellular)
   Genes: MetaCyc_GH9O_4483_MONOMER

550. MNXR63881_i, EC 2.4.1.58
   H(+) + UDP + galactosyl-(glucosyl)3-(heptosyl)3-Kdo2-lipid A-bisphosphate <=> UDP-D-glucose(2-) + galactosyl-(glucosyl)2-(heptosyl)3-Kdo2-lipid A-bisphosphate  (intracellular)
   Genes: MetaCyc_GH9O_4603_MONOMER

551. MNXR63880_i, EC 2.4.1.73
   H(+) + UDP + galactosyl-(glucosyl)2-(heptosyl)3-Kdo2-lipid A-bisphosphate <=> UDP-D-glucose(2-) + galactosyl-glucosyl-(heptosyl)3-Kdo2-lipid A-bisphosphate  (intracellular)
   Genes: MetaCyc_GH9O_4604_MONOMER

552. MNXR63879_i, EC 2.4.1.44
   H(+) + UDP + galactosyl-glucosyl-(heptosyl)3-Kdo2-lipid A-bisphosphate <=> UDP-alpha-D-galactose + glucosyl-(heptosyl)3-Kdo2-lipid A-bisphosphate  (intracellular)
   Genes: MetaCyc_GH9O_4605_MONOMER

553. MNXR37957_i, EC 2.7.1.-
   H(+) + ADP + glucosyl-(heptosyl)3-Kdo2-lipid A-bisphosphate <=> ATP + glucosyl-(heptosyl)3-Kdo2-lipid A-phosphate  (intracellular)
   Genes: MetaCyc_GH9O_4602_MONOMER

554. MNXR37956_i, EC 2.4.-.-
   H(+) + ADP + glucosyl-(heptosyl)3-Kdo2-lipid A-phosphate <=> ADP-L-glycero-beta-D-manno-heptose + glucosyl-(heptosyl)2-Kdo2-lipid A-phosphate  (intracellular)
   Genes: MetaCyc_GH9O_4609_MONOMER

555. MNXR37955_i, EC 2.7.1.-
   H(+) + ADP + glucosyl-(heptosyl)2-Kdo2-lipid A-phosphate <=> ATP + glucosyl-(heptosyl)2-Kdo2-lipid A  (intracellular)
   Genes: MetaCyc_GH9O_4607_MONOMER

556. MNXR63878_i, EC 2.4.1.-
   H(+) + UDP + glucosyl-(heptosyl)2-Kdo2-lipid A <=> UDP-D-glucose(2-) + (heptosyl)2-Kdo2-lipid A  (intracellular)
   Genes: MetaCyc_GH9O_4608_MONOMER

557. MNXR37951_i, EC 2.-.-.-
   H(+) + ADP + (heptosyl)2-Kdo2-lipid A <=> ADP-L-glycero-beta-D-manno-heptose + heptosyl-Kdo2-lipid A  (intracellular)
   Genes: MetaCyc_GH9O_4597_MONOMER or MetaCyc_GH9O_4598_MONOMER

558. MNXR37961_i, EC 2.4.-.-
   H(+) + ADP + lipid A-core <=> ADP-L-glycero-beta-D-manno-heptose + galactosyl-(glucosyl)3-(heptosyl)3-Kdo2-lipid A-bisphosphate  (intracellular)

559. MNXR37953_i, EC 2.4.-.-
   2 H(+) + ADP-L-glycero-beta-D-manno-heptose + Kdo2-lipid A(6-) <=> ADP + heptosyl-Kdo2-lipid A  (intracellular)
   Genes: MetaCyc_GH9O_4598_MONOMER

560. MNXR61972_i, EC 2.4.1.21
   ADP + alpha-D-glucose <=> ADP-D-glucose + alpha-D-glucose  (intracellular)
   Genes: MetaCyc_GH9O_4379_MONOMER

561. MNXR22483_i, EC 2.4.1.25
   a long-linear glucan + alpha-D-glucose <=> a short glucan  (intracellular)
   Genes: MetaCyc_GH9O_4362_MONOMER

562. MNXR22480_i, EC 3.2.1.1
   H2O + a long-linear glucan <=> a short glucan  (intracellular)
   Genes: MetaCyc_GH9O_4542_MONOMER

563. MNXR24111_i, EC 2.3.1.12
   CoA + a [pyruvate dehydrogenase E2 protein] N6-S-acetyldihydrolipoyl-L-lysine <=> a [pyruvate dehydrogenase E2 protein] N6-dihydrolipoyl-L-lysine + acetyl-CoA(4-)  (intracellular)
   Genes: MetaCyc_GH9O_188_MONOMER or MetaCyc_GH9O_189_MONOMER or MetaCyc_GH9O_2586_MONOMER

564. MNXR24110_i, EC 1.8.1.4
   H(+) + NADH(2-) + a [pyruvate dehydrogenase E2 protein] N6-lipoyl-L-lysine <=> a [pyruvate dehydrogenase E2 protein] N6-dihydrolipoyl-L-lysine + NAD(+)  (intracellular)
   Genes: MetaCyc_GH9O_188_MONOMER or MetaCyc_GH9O_191_MONOMER or MetaCyc_GH9O_2586_MONOMER

565. fluoroacetaldehyde:NAD+ oxidoreductase, EC 1.2.1.69
   H2O + fluoroacetaldehyde + NAD(+) <=> 2 H(+) + NADH(2-) + fluoroacetate  (intracellular)

566. MNXR37188_i, EC 1.1.1.57
   H(+) + NADH(2-) + keto-D-fructuronate <=> D-mannonate + NAD(+)  (intracellular)
   Genes: MetaCyc_GH9O_3906_MONOMER

567. MNXR21032_i, EC 1.1.1.1
   H(+) + NADH(2-) + (5-hydroxyindol-3-yl)acetaldehyde <=> NAD(+) + 5-hydroxytryptophol  (intracellular)
   Genes: MetaCyc_GH9O_1491_MONOMER or MetaCyc_GH9O_1728_MONOMER or MetaCyc_GH9O_2684_MONOMER

568. MNXR4977_i, EC 1.1.1.58
   H(+) + NADH(2-) + D-tagaturonate <=> D-altronate + NAD(+)  (intracellular)
   Genes: MetaCyc_GH9O_3906_MONOMER

569. MNXR5767_i, EC 1.1.1.-, 1.1.1.41
   H(+) + NADH(2-) + oxalatosuccinate(3-) <=> D-threo-isocitrate(3-) + NAD(+)  (intracellular)
   Genes: MetaCyc_GH9O_2273_MONOMER

570. MNXR37261_i, EC 1.14.13.83
   H2O + NAD(+) + precorrin-3B <=> H(+) + NADH(2-) + precorrin-3A(7-) + dioxygen  (intracellular)

571. MNXR22349_i
   NADH(2-) + H2O <=> (6R)-6beta-hydroxy-1,4,5,6-tetrahydronicotinamide adenine dinucleotide  (intracellular)

572. R04049, EC 1.1.1.125
   H(+) + NADH(2-) + 3-dehydro-2-deoxy-D-gluconate <=> 2-deoxy-D-gluconate + NAD(+)  (intracellular)
   Genes: MetaCyc_GH9O_3746_MONOMER

573. RXN-13854
   NH4(+) + 2 H2O + 3 NAD(+) <=> nitrite + 3 NADH(2-) + 4 H(+)  (intracellular)
   Genes: MetaCyc_GH9O_4314_MONOMER

574. MNXR22348_i
   NADH(2-) + H2O <=> (6S)-6beta-hydroxy-1,4,5,6-tetrahydronicotinamide adenine dinucleotide  (intracellular)

575. MNXR9877_i, EC 3.6.1.18, 3.6.1.22, 3.6.1.9
   2 H(+) + AMP + NMNH <=> NADH(2-) + H2O  (intracellular)
   Genes: MetaCyc_GH9O_5145_MONOMER

576. RXN-13909
   q-10-formyldihydrofolate: C20H19N7O7 + NADH(2-) + H(+) <=> 10-formyltetrahydrofolate(2-) + NAD(+)  (intracellular)
   Genes: MetaCyc_GH9O_2979_MONOMER

577. MNXR62026_i, EC 2.1.2.9
   (6S)-5,6,7,8-tetrahydrofolate + N-formylmethionyl-tRNA(fMet) <=> 10-formyltetrahydrofolate(2-) + L-methionyl-tRNA(fMet)  (intracellular)
   Genes: MetaCyc_GH9O_4239_MONOMER

578. MNXR37719_i, EC 1.5.1.-
   5,6,7,8-tetrahydrobiopterin + NAD(+) <=> H(+) + NADH(2-) + 7,8-dihydrobiopterin  (intracellular)
   Genes: MetaCyc_GH9O_2979_MONOMER

579. MNXR37718_i, EC 4.2.1.96
   4a-hydroxytetrahydrobiopterin <=> H2O + 7,8-dihydrobiopterin  (intracellular)

580. (S)-Propane-1,2-diol:NAD+ oxidoreductase, EC 1.1.1.77
   H(+) + NADH(2-) + (S)-lactaldehyde <=> (S)-propane-1,2-diol + NAD(+)  (intracellular)
   Genes: MetaCyc_GH9O_3690_MONOMER

581. MNXR22552_i, EC 1.1.1.-
   NADH(2-) + CO(2) + D-ribulose 5-phosphate(2-) <=> 6-phosphonatooxy-D-gluconate + NAD(+)  (intracellular)